Generated by homology with MetaCyc database (JunGeng/Microbiota-D3): Rubisco shunt
Organism: Bifidobacterium adolescentis ATCC 15703
6 reactions and 5 genes.

1. enolase;phosphoglycerate enolase;phosphopyruvate hydratase (2PGADEHYDRAT-RXN), EC 4.2.1.11
   2-phospho-D-glycerate ⇌ phosphoenolpyruvate + H2O  (system)
   Genes: eno

2. pyruvate kinase (PEPDEPHOS-RXN), EC 2.7.1.40
   ADP + phosphoenolpyruvate + H+ → ATP + pyruvate  (system)
   Genes: pyk

3. transketolase;D-fructose 6-phosphate:D-glyceraldehyde-3-phosphate glycolaldehydetransferase (2TRANSKETO-RXN), EC 2.2.1.1
   D-erythrose 4-phosphate + D-xylulose 5-phosphate ⇌ beta-D-fructofuranose 6-phosphate + D-glyceraldehyde 3-phosphate  (system)
   Genes: tkt

4. transketolase;sedoheptulose-7-phosphate:D-glyceraldehyde-3-phosphate glycoaldehyde transferase (1TRANSKETO-RXN), EC 2.2.1.1
   Sedoheptulose7-phosphate + D-glyceraldehyde 3-phosphate ⇌ ribose-5-phosphate + D-xylulose 5-phosphate  (system)
   Genes: tkt

5. ribose-5-phosphate isomerase;ribose-5-phosphate isomerase A;ribose 5-phosphate isomerase (RIB5PISOM-RXN), EC 5.3.1.6
   ribose-5-phosphate ⇌ D-ribulose 5-phosphate  (system)
   Genes: rpiA

6. ribulose-phosphate 3-epimerase;ribulose phosphate 3-epimerase;pentose-5-phosphate 3-epimerase (RIBULP3EPIM-RXN), EC 5.1.3.1
   D-ribulose 5-phosphate ⇌ D-xylulose 5-phosphate  (system)
   Genes: rpe

Genes: tkt, eno, rpe, rpiA, pyk